Degradation of flavonoids - Chryseobacterium sp. IHB B 17019
KEGG pathway cih00946
Organism: Chryseobacterium sp. IHB B 17019 (Prokaryotes > Bacteria > Bacteroidota > Chryseobacterium)
Genes are placed on KEGG's reference pathway by orthology. The organism may not use every step.
Class: Metabolism > Biosynthesis of other secondary metabolites

Reactions:
- Daidzin => Daidzein. Daidzin + H2O <=> Daidzein + beta-D-Glucose (R13051, EC 3.2.1.21). Catalysed by beta-glucosidase: ATE47_03245, ATE47_06445, ATE47_09250, ATE47_09550, ATE47_09720.
- Genistin => Genistein. Genistin + H2O <=> Genistein + beta-D-Glucose (R13052, EC 3.2.1.21). Catalysed by beta-glucosidase: ATE47_03245, ATE47_06445, ATE47_09250, ATE47_09550, ATE47_09720.
- Isoquercitrin => Quercetin. Isoquercitrin + H2O <=> Quercetin + beta-D-Glucose (R13065, EC 3.2.1.21). Catalysed by beta-glucosidase: ATE47_03245, ATE47_06445, ATE47_09250, ATE47_09550, ATE47_09720.
- Naringenin 7-O-beta-D-glucoside => Naringenin. Naringenin 7-O-beta-D-glucoside + H2O <=> Naringenin + beta-D-Glucose (R13081, EC 3.2.1.21). Catalysed by beta-glucosidase: ATE47_03245, ATE47_06445, ATE47_09250, ATE47_09550, ATE47_09720.
